Biosynthesis of secondary metabolites - Williamsia herbipolensis (part 3 of 3)
KEGG pathway whr01110
Organism: Williamsia herbipolensis (Prokaryotes > Bacteria > Actinomycetota > Williamsia)
The steps and any description are KEGG's general ones. This genome's genes are matched to them by orthology.

Further reactions:
* N-Methylputrescine <=> 1-Methylpyrrolinium. N-Methylputrescine + Oxygen + H+ <=> 1-Methylpyrrolinium + Hydrogen peroxide + Ammonia (R04027, EC 1.4.3.21). Catalysed by primary-amine oxidase: OG579_08755, OG579_15095.
* sn-Glycerol 3-phosphate <=> Glycerone phosphate. sn-Glycerol 3-phosphate + NAD+ <=> Glycerone phosphate + NADH + H+ (R00842, EC 1.1.1.94). Catalysed by glycerol-3-phosphate dehydrogenase (NAD(P)+): OG579_05385.
* sn-Glycerol 3-phosphate <=> Glycerone phosphate. sn-Glycerol 3-phosphate + NADP+ <=> Glycerone phosphate + NADPH + H+ (R00844, EC 1.1.1.94). Catalysed by glycerol-3-phosphate dehydrogenase (NAD(P)+): OG579_05385.
* sn-Glycerol 3-phosphate <=> Glycerone phosphate. sn-Glycerol 3-phosphate + FAD <=> Glycerone phosphate + FADH2 (R00848, EC 1.1.5.3). Catalysed by glycerol-3-phosphate dehydrogenase: OG579_12375, OG579_19700.
* D-Ribulose 5-phosphate <=> D-Xylulose 5-phosphate (R01529, EC 5.1.3.1). Catalysed by ribulose-phosphate 3-epimerase: rpe (OG579_01890).
* 2-Polyprenyl-6-methoxy-1,4-benzoquinone <=> 2-Polyprenyl-3-methyl-6-methoxy-1,4-benzoquinone. 2-Polyprenyl-6-methoxy-1,4-benzoquinone + S-Adenosyl-L-methionine <=> 2-Polyprenyl-3-methyl-6-methoxy-1,4-benzoquinone + S-Adenosyl-L-homocysteine (R08774). Catalysed by demethylmenaquinone methyltransferase / 2-methoxy-6-polyprenyl-1,4-benzoquinol methylase: OG579_08255.
* D-Fructose 6-phosphate <=> D-Fructose 1,6-bisphosphate. ATP + D-Fructose 6-phosphate <=> ADP + D-Fructose 1,6-bisphosphate (R00756, EC 2.7.1.11). Catalysed by ATP-dependent phosphofructokinase / diphosphate-dependent phosphofructokinase: OG579_05590.
* D-Fructose 1,6-bisphosphate <=> Glycerone phosphate + D-Glyceraldehyde 3-phosphate (R01068, EC 4.1.2.13). Catalysed by fructose-bisphosphate aldolase, class II: fbaA (OG579_09835).
* D-Glyceraldehyde 3-phosphate <=> Glycerone phosphate (R01015, EC 5.3.1.1). Catalysed by triosephosphate isomerase (TIM): tpiA (OG579_01955).
* D-Glyceraldehyde 3-phosphate <=> 3-Phospho-D-glyceroyl phosphate. D-Glyceraldehyde 3-phosphate + Orthophosphate + NAD+ <=> 3-Phospho-D-glyceroyl phosphate + NADH + H+ (R01061, EC 1.2.1.12). Catalysed by glyceraldehyde 3-phosphate dehydrogenase (phosphorylating): gap (OG579_01945).
* D-Glyceraldehyde 3-phosphate + D-Fructose 6-phosphate <=> D-Erythrose 4-phosphate + D-Xylulose 5-phosphate. D-Fructose 6-phosphate + D-Glyceraldehyde 3-phosphate <=> D-Erythrose 4-phosphate + D-Xylulose 5-phosphate (R01067, EC 2.2.1.1). Catalysed by transketolase: tkt (OG579_01995), OG579_06115, OG579_06120.
* D-Glyceraldehyde 3-phosphate + Sedoheptulose 7-phosphate <=> D-Xylulose 5-phosphate + D-Ribose 5-phosphate. Sedoheptulose 7-phosphate + D-Glyceraldehyde 3-phosphate <=> D-Ribose 5-phosphate + D-Xylulose 5-phosphate (R01641, EC 2.2.1.1). Catalysed by transketolase: tkt, OG579_06115, OG579_06120.
* D-Ribose 5-phosphate <=> 5-Phospho-alpha-D-ribose 1-diphosphate. ATP + D-Ribose 5-phosphate <=> AMP + 5-Phospho-alpha-D-ribose 1-diphosphate (R01049, EC 2.7.6.1). Catalysed by ribose-phosphate pyrophosphokinase: OG579_20360.
* D-Ribose 5-phosphate <=> D-Ribulose 5-phosphate (R01056, EC 5.3.1.6). Catalysed by ribose 5-phosphate isomerase B: OG579_00380.
* D-Glyceraldehyde 3-phosphate + Sedoheptulose 7-phosphate <=> D-Erythrose 4-phosphate + D-Fructose 6-phosphate. Sedoheptulose 7-phosphate + D-Glyceraldehyde 3-phosphate <=> D-Erythrose 4-phosphate + D-Fructose 6-phosphate (R08575, EC 2.2.1.2). Catalysed by transaldolase: tal (OG579_01990), tal (OG579_14900).
* D-Fructose 6-phosphate <=> D-Fructose 1,6-bisphosphate. D-Fructose 1,6-bisphosphate + H2O <=> D-Fructose 6-phosphate + Orthophosphate (R00762, EC 3.1.3.11). Catalysed by fructose-1,6-bisphosphatase II: glpX (OG579_20830).
* D-Fructose 6-phosphate <=> D-Fructose 1,6-bisphosphate. Diphosphate + D-Fructose 6-phosphate <=> Orthophosphate + D-Fructose 1,6-bisphosphate (R00764, EC 2.7.1.90). Catalysed by ATP-dependent phosphofructokinase / diphosphate-dependent phosphofructokinase: OG579_05590.
* L-2-Aminoadipate <=> 2-Oxoadipate. L-2-Aminoadipate + 2-Oxoglutarate <=> 2-Oxoadipate + L-Glutamate (R01939, EC 2.6.1.39). Catalysed by 2-aminoadipate transaminase: OG579_09890, OG579_21335.
* 2-Oxoadipate <=> Glutaryl-CoA. 2-Oxoadipate + CoA + NAD+ <=> Glutaryl-CoA + CO2 + NADH + H+ (R01933, EC 1.2.1.-). Catalysed by dihydrolipoyl dehydrogenase: lpdA.
* Glutaryl-CoA <=> Crotonoyl-CoA. Glutaryl-CoA + Electron-transferring flavoprotein <=> Crotonoyl-CoA + Reduced electron-transferring flavoprotein + CO2 (R02488, EC 1.3.8.6). Catalysed by glutaryl-CoA dehydrogenase: OG579_15890.
* Indole <=> L-Tryptophan. L-Serine + Indole <=> L-Tryptophan + H2O (R00674, EC 4.2.1.20). Catalysed by tryptophan synthase alpha chain: trpA; tryptophan synthase beta chain: trpB.
* Urea <=> Urea-1-carboxylate. ATP + Urea + HCO3- <=> ADP + Orthophosphate + Urea-1-carboxylate (R00774, EC 6.3.4.6). Catalysed by urea/guanidine carboxylase: OG579_09420.
* Urea-1-carboxylate <=> CO2. Urea-1-carboxylate + H2O <=> 2 CO2 + 2 Ammonia (R00005, EC 3.5.1.54). Catalysed by allophanate hydrolase: atzF (OG579_09415), OG579_12620.
* L-Arginine <=> L-Citrulline. L-Arginine + H2O <=> L-Citrulline + Ammonia (R00552, EC 3.5.3.6). Catalysed by arginine deiminase: arcA (OG579_20205).
* L-Arginine <=> Agmatine. L-Arginine <=> Agmatine + CO2 (R00566, EC 4.1.1.19). Catalysed by arginine decarboxylase: OG579_18305.
* Agmatine <=> N-Carbamoylputrescine. Agmatine + H2O <=> N-Carbamoylputrescine + Ammonia (R01416, EC 3.5.3.12). Catalysed by agmatine deiminase: OG579_08800.
* Propanoyl-CoA <=> (S)-Methylmalonyl-CoA. ATP + Propanoyl-CoA + HCO3- <=> ADP + Orthophosphate + (S)-Methylmalonyl-CoA (R01859, EC 6.4.1.3). Catalysed by acetyl-CoA/propionyl-CoA/long-chain acyl-CoA carboxylase, biotin carboxylase, biotin carboxyl carrier protein: OG579_21395; acetyl-CoA/propionyl-CoA carboxylase carboxyl transferase subunit: OG579_04825; propionyl-CoA/long-chain acyl-CoA carboxylase carboxyl transferase subunit: OG579_21510; acyl-CoA carboxylase epsilon subunit: OG579_21505.
* Prephenate <=> 3-(4-Hydroxyphenyl)pyruvate. Prephenate + NAD+ <=> 3-(4-Hydroxyphenyl)pyruvate + CO2 + NADH + H+ (R01728, EC 1.3.1.12). Catalysed by prephenate dehydrogenase: OG579_13885.
* Isocitrate <=> Oxalosuccinate. Isocitrate + NADP+ <=> Oxalosuccinate + NADPH + H+ (R01899, EC 1.1.1.42). Catalysed by isocitrate dehydrogenase: OG579_18310.
* Oxalosuccinate <=> 2-Oxoglutarate. Oxalosuccinate <=> 2-Oxoglutarate + CO2 (R00268, EC 1.1.1.42). Catalysed by isocitrate dehydrogenase: OG579_18310.
* (S)-Malate <=> Oxaloacetate. (S)-Malate + Quinone <=> Oxaloacetate + Hydroquinone (R00361, EC 1.1.5.4). Catalysed by malate dehydrogenase (quinone): mqo (OG579_00840).
* (S)-Malate <=> Fumarate. (S)-Malate <=> Fumarate + H2O (R01082, EC 4.2.1.2). Catalysed by fumarate hydratase, class II: OG579_20825.
* D-Glucose 1-phosphate <=> alpha-D-Glucose 6-phosphate (R00959, EC 5.4.2.2). Catalysed by phosphoglucomutase: pgm (OG579_06400).
* alpha-D-Glucose 6-phosphate <=> beta-D-Glucose 6-phosphate (R02739, EC 5.3.1.9). Catalysed by glucose-6-phosphate isomerase: pgi (OG579_19505).
* beta-D-Glucose 6-phosphate <=> D-Glucono-1,5-lactone 6-phosphate. beta-D-Glucose 6-phosphate + NADP+ <=> D-Glucono-1,5-lactone 6-phosphate + NADPH + H+ (R02736, EC 1.1.1.363, 1.1.1.49). Catalysed by glucose-6-phosphate 1-dehydrogenase: zwf (OG579_01985), OG579_02630, zwf (OG579_03860).
* D-Glucono-1,5-lactone 6-phosphate <=> 6-Phospho-D-gluconate. D-Glucono-1,5-lactone 6-phosphate + H2O <=> 6-Phospho-D-gluconate (R02035, EC 3.1.1.31). Catalysed by 6-phosphogluconolactonase: pgl (OG579_01975).
* 6-Phospho-D-gluconate <=> D-Ribulose 5-phosphate. 6-Phospho-D-gluconate + NADP+ <=> D-Ribulose 5-phosphate + CO2 + NADPH + H+ (R01528, EC 1.1.1.44). Catalysed by 6-phosphogluconate dehydrogenase: gndA (OG579_03155), gnd (OG579_12190).
* 6-Phospho-D-gluconate <=> D-Ribulose 5-phosphate. 6-Phospho-D-gluconate + NAD+ <=> D-Ribulose 5-phosphate + CO2 + NADH + H+ (R10221, EC 1.1.1.343). Catalysed by 6-phosphogluconate dehydrogenase: gndA, gnd.
* beta-D-Glucose 6-phosphate <=> D-Glucono-1,5-lactone 6-phosphate. beta-D-Glucose 6-phosphate + NAD+ <=> D-Glucono-1,5-lactone 6-phosphate + NADH + H+ (R10907, EC 1.1.1.363). Catalysed by glucose-6-phosphate 1-dehydrogenase: zwf, OG579_02630.
* alpha-D-Glucose 6-phosphate <=> beta-D-Fructose 6-phosphate (R02740, EC 5.3.1.9). Catalysed by glucose-6-phosphate isomerase: pgi.
* alpha-D-Glucose 6-phosphate <=> D-Fructose 6-phosphate (R13199, EC 5.3.1.9). Catalysed by glucose-6-phosphate isomerase: pgi.
* D-Glucose 1-phosphate <=> D-Glucose 6-phosphate (R08639, EC 5.4.2.2). Catalysed by phosphoglucomutase: pgm.
* D-Glucose 6-phosphate <=> D-Glucose. ATP + D-Glucose <=> ADP + D-Glucose 6-phosphate (R00299, EC 2.7.1.2). Catalysed by glucokinase: OG579_04425, OG579_06145, OG579_18735.
* D-Gluconic acid <=> 6-Phospho-D-gluconate. ATP + D-Gluconic acid <=> ADP + 6-Phospho-D-gluconate (R01737, EC 2.7.1.12). Catalysed by gluconokinase: OG579_02275.
* D-Glucose 6-phosphate <=> D-Fructose 6-phosphate (R00771, EC 5.3.1.9). Catalysed by glucose-6-phosphate isomerase: pgi.
* D-Glucose 6-phosphate <=> 1D-myo-Inositol 3-phosphate (R07324, EC 5.5.1.4). Catalysed by myo-inositol-1-phosphate synthase: OG579_12730.
* 1D-myo-Inositol 3-phosphate <=> myo-Inositol. 1D-myo-Inositol 3-phosphate + H2O <=> myo-Inositol + Orthophosphate (R01187, EC 3.1.3.25). Catalysed by myo-inositol-1(or 4)-monophosphatase: OG579_01400, OG579_04000.
* alpha,alpha-Trehalose <=> D-Glucose. alpha,alpha-Trehalose + H2O <=> 2 D-Glucose (R00010, EC 3.2.1.28). Catalysed by alpha,alpha-trehalase: OG579_05130.
* L-Homoserine <=> O-Succinyl-L-homoserine. Succinyl-CoA + L-Homoserine <=> CoA + O-Succinyl-L-homoserine (R01777, EC 2.3.1.46). Catalysed by homoserine O-acetyltransferase/O-succinyltransferase: OG579_21140.
* O-Succinyl-L-homoserine <=> Succinate + L-Cystathionine. O-Succinyl-L-homoserine + L-Cysteine <=> L-Cystathionine + Succinate (R03260, EC 2.5.1.48). Catalysed by cystathionine gamma-synthase: OG579_20680.
* Succinate <=> Succinyl-CoA. ATP + Succinate + CoA <=> ADP + Orthophosphate + Succinyl-CoA (R00405, EC 6.2.1.5). Catalysed by succinyl-CoA synthetase alpha subunit: sucD (OG579_19565); succinyl-CoA synthetase beta subunit: sucC (OG579_19560).
* Succinate <=> Fumarate. Quinone + Succinate <=> Hydroquinone + Fumarate (R02164, EC 1.3.5.1). Catalysed by succinate dehydrogenase flavoprotein subunit: sdhA (OG579_21250); succinate dehydrogenase iron-sulfur subunit: OG579_21245; succinate dehydrogenase cytochrome b subunit: sdhC (OG579_21260); succinate dehydrogenase membrane anchor subunit: OG579_21255.
* L-Threonine <=> Glycine. L-Threonine <=> Glycine + Acetaldehyde (R00751, EC 4.1.2.48). Catalysed by threonine aldolase: OG579_20030.
* L-Threonine <=> 2-Oxobutanoate. L-Threonine <=> 2-Oxobutanoate + Ammonia (R00996, EC 4.3.1.19). Catalysed by threonine dehydratase: ilvA.
* Penicillin <=> 6-Aminopenicillanate. Penicillin + H2O <=> Carboxylate + 6-Aminopenicillanate (R02170, EC 3.5.1.11). Catalysed by penicillin G amidase: OG579_16220.
* Penicillin <=> Penicilloic acid. Penicillin + H2O <=> Penicilloic acid (R06363, EC 3.5.2.6). Catalysed by beta-lactamase class A: bla (OG579_09320).
* Fe-coproporphyrin III <=> Coproporphyrin III. Fe-coproporphyrin III + 2 H+ <=> Coproporphyrin III + Fe2+ (R11329, EC 4.99.1.9). Catalysed by protoporphyrin/coproporphyrin ferrochelatase: OG579_02155.
* Aminofructose 6-phosphate <=> Iminoerythrose 4-phosphate. Aminofructose 6-phosphate + D-Ribose 5-phosphate <=> Iminoerythrose 4-phosphate + Sedoheptulose 7-phosphate (R06590, EC 2.2.1.1). Catalysed by transketolase: tkt, OG579_06115, OG579_06120.
* Cadaverine <=> 5-Aminopentanal. Cadaverine + H2O + Oxygen <=> 5-Aminopentanal + Ammonia + Hydrogen peroxide (R06740, EC 1.4.3.21). Catalysed by primary-amine oxidase: OG579_08755, OG579_15095.
* AMP <=> ADP. ATP + AMP <=> 2 ADP (R00127, EC 2.7.4.3). Catalysed by adenylate kinase: OG579_07125.
* IMP <=> 1-(5'-Phosphoribosyl)-5-formamido-4-imidazolecarboxamide. IMP + H2O <=> 1-(5'-Phosphoribosyl)-5-formamido-4-imidazolecarboxamide (R01127, EC 3.5.4.10). Catalysed by phosphoribosylaminoimidazolecarboxamide formyltransferase / IMP cyclohydrolase: purH (OG579_19670).
* IMP <=> Xanthosine 5'-phosphate. IMP + NAD+ + H2O <=> Xanthosine 5'-phosphate + NADH + H+ (R01130, EC 1.1.1.205). Catalysed by IMP dehydrogenase: guaB (OG579_20990), OG579_20995.
* Xanthosine 5'-phosphate <=> Xanthine. Xanthosine 5'-phosphate + Diphosphate <=> Xanthine + 5-Phospho-alpha-D-ribose 1-diphosphate (R02142, EC 2.4.2.8). Catalysed by hypoxanthine phosphoribosyltransferase: hpt (OG579_09585).
* Xanthosine 5'-phosphate <=> Xanthosine. Xanthosine 5'-phosphate + H2O <=> Xanthosine + Orthophosphate (R02719, EC 3.1.3.5). Catalysed by 5'/3'-nucleotidase: surE (OG579_11055).
* Xanthosine <=> Xanthine. Xanthosine + H2O <=> Xanthine + D-Ribose (R02143, EC 3.2.2.1). Catalysed by purine nucleosidase: OG579_02260.
* Xanthosine <=> Xanthine. Xanthosine + Orthophosphate <=> Xanthine + alpha-D-Ribose 1-phosphate (R02297, EC 2.4.2.1). Catalysed by purine-nucleoside phosphorylase: OG579_21310.
* L-Asparagine <=> L-Aspartate. L-Asparagine + H2O <=> L-Aspartate + Ammonia (R00485, EC 3.5.1.1). Catalysed by L-asparaginase: OG579_04195.
* Sulfate <=> Adenylyl sulfate. ATP + Sulfate <=> Diphosphate + Adenylyl sulfate (R00529, EC 2.7.7.4). Catalysed by bifunctional enzyme CysN/CysC: cysC (OG579_17700), cysC (OG579_18360); sulfate adenylyltransferase subunit 1: OG579_05090; sulfate adenylyltransferase subunit 2: OG579_05085, cysD (OG579_17695), cysD (OG579_18365).
* L-Asparagine <=> L-Aspartate. ATP + L-Aspartate + L-Glutamine + H2O <=> AMP + Diphosphate + L-Asparagine + L-Glutamate (R00578, EC 6.3.5.4). Catalysed by asparagine synthase (glutamine-hydrolysing): asnB (OG579_04530).
* N-Acetylornithine <=> L-Ornithine. N-Acetylornithine + H2O <=> Acetate + L-Ornithine (R00669, EC 3.5.1.16). Catalysed by acetylornithine deacetylase: OG579_09895.
* Ethanol <=> Acetaldehyde. Ethanol + NADP+ <=> Acetaldehyde + NADPH + H+ (R00746, EC 1.1.1.2). Catalysed by alcohol dehydrogenase (NADP+): OG579_04035.
* Ethanol <=> Acetaldehyde. Ethanol + NAD+ <=> Acetaldehyde + NADH + H+ (R00754, EC 1.1.1.1). Catalysed by alcohol dehydrogenase: OG579_10565; S-(hydroxymethyl)glutathione dehydrogenase / alcohol dehydrogenase: OG579_04840.
* 5-Phosphoribosylamine <=> 5-Phospho-alpha-D-ribose 1-diphosphate. 5-Phosphoribosylamine + Diphosphate + L-Glutamate <=> L-Glutamine + 5-Phospho-alpha-D-ribose 1-diphosphate + H2O (R01072, EC 2.4.2.14). Catalysed by amidophosphoribosyltransferase: purF (OG579_17860).
* L-Leucine <=> 4-Methyl-2-oxopentanoate. L-Leucine + 2-Oxoglutarate <=> 4-Methyl-2-oxopentanoate + L-Glutamate (R01090, EC 2.6.1.42). Catalysed by branched-chain amino acid aminotransferase: OG579_04565.
* Butanoyl-CoA <=> Crotonoyl-CoA. Butanoyl-CoA + FAD <=> FADH2 + Crotonoyl-CoA (R01175, EC 1.3.3.6, 1.3.8.7). Catalysed by acyl-CoA oxidase: OG579_08810; acyl-CoA dehydrogenase: OG579_06490, OG579_07725, OG579_10220, OG579_11185, OG579_18195.
* alpha-D-Glucose <=> beta-D-Glucose (R01602, EC 5.1.3.3). Catalysed by aldose 1-epimerase: OG579_18710.
* beta-D-Glucose <=> beta-D-Glucose 6-phosphate. ATP + beta-D-Glucose <=> ADP + beta-D-Glucose 6-phosphate (R01600, EC 2.7.1.2). Catalysed by glucokinase: OG579_04425, OG579_06145, OG579_18735.
* beta-D-Glucose <=> beta-D-Glucose 6-phosphate. Polyphosphate + beta-D-Glucose <=> Polyphosphate + beta-D-Glucose 6-phosphate (R02187, EC 2.7.1.63). Catalysed by polyphosphate glucokinase: OG579_01395.
* Apo-[acyl-carrier protein] <=> Acyl-carrier protein. CoA + Apo-[acyl-carrier protein] <=> Adenosine 3',5'-bisphosphate + Acyl-carrier protein (R01625, EC 2.7.8.7). Catalysed by holo-[acyl-carrier protein] synthase: OG579_00230, OG579_10195.
* alpha-D-Glucose <=> alpha-D-Glucose 6-phosphate. ATP + alpha-D-Glucose <=> ADP + alpha-D-Glucose 6-phosphate (R01786, EC 2.7.1.2). Catalysed by glucokinase: OG579_04425, OG579_06145, OG579_18735.
* (S)-3-Hydroxybutanoyl-CoA <=> Acetoacetyl-CoA. (S)-3-Hydroxybutanoyl-CoA + NAD+ <=> Acetoacetyl-CoA + NADH + H+ (R01975, EC 1.1.1.35). Catalysed by 3-hydroxyacyl-CoA dehydrogenase / enoyl-CoA hydratase / 3-hydroxybutyryl-CoA epimerase: OG579_10995.
* alpha-D-Glucose <=> alpha-D-Glucose 6-phosphate. Polyphosphate + alpha-D-Glucose <=> Polyphosphate + alpha-D-Glucose 6-phosphate (R02189, EC 2.7.1.63). Catalysed by polyphosphate glucokinase: OG579_01395.
* N-Acetylornithine <=> N-Acetyl-L-glutamate 5-semialdehyde. N-Acetylornithine + 2-Oxoglutarate <=> N-Acetyl-L-glutamate 5-semialdehyde + L-Glutamate (R02283, EC 2.6.1.11). Catalysed by acetylornithine/N-succinyldiaminopimelate aminotransferase: OG579_03615.
* Prunasin <=> Mandelonitrile. Prunasin + H2O <=> Mandelonitrile + D-Glucose (R02558, EC 3.2.1.21). Catalysed by beta-glucosidase: OG579_10080; beta-glucosidase: OG579_05515.
* Long-chain alcohol <=> Wax ester. Long-chain acyl-CoA + Long-chain alcohol <=> CoA + Wax ester (R13459, EC 2.3.1.75). Catalysed by wax synthase / diacylglycerol O-acyltransferase: OG579_06940, OG579_09340, OG579_10530, OG579_16200.
* (R,R)-Butane-2,3-diol <=> (R)-Acetoin. (R,R)-Butane-2,3-diol + NAD+ <=> (R)-Acetoin + NADH + H+ (R02946, EC 1.1.1.4). Catalysed by (R,R)-butanediol dehydrogenase / meso-butanediol dehydrogenase / diacetyl reductase: OG579_03545.
* Prunasin <=> Amygdalin. Prunasin + D-Glucose <=> Amygdalin + H2O (R02985, EC 3.2.1.21). Catalysed by beta-glucosidase: OG579_10080; beta-glucosidase: OG579_05515.
* (S)-3-Hydroxybutanoyl-CoA <=> Crotonoyl-CoA. (S)-3-Hydroxybutanoyl-CoA <=> Crotonoyl-CoA + H2O (R03026, EC 4.2.1.17). Catalysed by enoyl-CoA hydratase: OG579_05745; 3-hydroxyacyl-CoA dehydrogenase / enoyl-CoA hydratase / 3-hydroxybutyryl-CoA epimerase: OG579_10995.
* (S)-2-Methylbutanoyl-CoA <=> 2-Methylbut-2-enoyl-CoA. (S)-2-Methylbutanoyl-CoA + Acceptor <=> 2-Methylbut-2-enoyl-CoA + Reduced acceptor (R03172, EC 1.3.8.5, 1.3.8.7). Catalysed by acyl-CoA dehydrogenase: OG579_06490, OG579_07725, OG579_10220, OG579_11185, OG579_18195; short-chain 2-methylacyl-CoA dehydrogenase: OG579_13990.
* (S,S)-Butane-2,3-diol <=> (S)-Acetoin. (S,S)-Butane-2,3-diol + NAD+ <=> (S)-Acetoin + NADH + H+ (R03707, EC 1.1.1.76). Catalysed by meso-butanediol dehydrogenase / (S,S)-butanediol dehydrogenase / diacetyl reductase: OG579_09975.
* 5-Phosphoribosylamine <=> 5'-Phosphoribosylglycinamide. ATP + 5-Phosphoribosylamine + Glycine <=> ADP + Orthophosphate + 5'-Phosphoribosylglycinamide (R04144, EC 6.3.4.13). Catalysed by phosphoribosylamine---glycine ligase: purD (OG579_17285).
* 5'-Phosphoribosylglycinamide <=> 5'-Phosphoribosyl-N-formylglycinamide. 10-Formyltetrahydrofolate + 5'-Phosphoribosylglycinamide <=> Tetrahydrofolate + 5'-Phosphoribosyl-N-formylglycinamide (R04325, EC 2.1.2.2). Catalysed by phosphoribosylglycinamide formyltransferase 1: purN (OG579_19665).
* 5'-Phosphoribosyl-N-formylglycinamide <=> 2-(Formamido)-N1-(5'-phosphoribosyl)acetamidine. ATP + 5'-Phosphoribosyl-N-formylglycinamide + L-Glutamine + H2O <=> ADP + Orthophosphate + 2-(Formamido)-N1-(5'-phosphoribosyl)acetamidine + L-Glutamate (R04463, EC 6.3.5.3). Catalysed by phosphoribosylformylglycinamidine synthase subunit PurS: purS (OG579_17360); phosphoribosylformylglycinamidine synthase subunit PurQ / glutaminase: purQ; phosphoribosylformylglycinamidine synthase subunit PurL: purL (OG579_17820).
* 2-(Formamido)-N1-(5'-phosphoribosyl)acetamidine <=> Aminoimidazole ribotide. ATP + 2-(Formamido)-N1-(5'-phosphoribosyl)acetamidine <=> ADP + Orthophosphate + Aminoimidazole ribotide (R04208, EC 6.3.3.1). Catalysed by phosphoribosylformylglycinamidine cyclo-ligase: purM (OG579_17890).
* Aminoimidazole ribotide <=> 5-Carboxyamino-1-(5-phospho-D-ribosyl)imidazole. ATP + Aminoimidazole ribotide + HCO3- <=> ADP + Orthophosphate + 5-Carboxyamino-1-(5-phospho-D-ribosyl)imidazole (R07404, EC 6.3.4.18). Catalysed by 5-(carboxyamino)imidazole ribonucleotide synthase: OG579_21545.
* 5-Carboxyamino-1-(5-phospho-D-ribosyl)imidazole <=> 1-(5-Phospho-D-ribosyl)-5-amino-4-imidazolecarboxylate (R07405, EC 5.4.99.18). Catalysed by 5-(carboxyamino)imidazole ribonucleotide mutase: purE (OG579_21550).
* 1-(5-Phospho-D-ribosyl)-5-amino-4-imidazolecarboxylate <=> 1-(5'-Phosphoribosyl)-5-amino-4-(N-succinocarboxamide)-imidazole. ATP + 1-(5-Phospho-D-ribosyl)-5-amino-4-imidazolecarboxylate + L-Aspartate <=> ADP + Orthophosphate + 1-(5'-Phosphoribosyl)-5-amino-4-(N-succinocarboxamide)-imidazole (R04591, EC 6.3.2.6). Catalysed by phosphoribosylaminoimidazole-succinocarboxamide synthase: OG579_17325.
* 1-(5'-Phosphoribosyl)-5-amino-4-(N-succinocarboxamide)-imidazole <=> 1-(5'-Phosphoribosyl)-5-amino-4-imidazolecarboxamide. 1-(5'-Phosphoribosyl)-5-amino-4-(N-succinocarboxamide)-imidazole <=> Fumarate + 1-(5'-Phosphoribosyl)-5-amino-4-imidazolecarboxamide (R04559, EC 4.3.2.2). Catalysed by adenylosuccinate lyase: purB (OG579_17310).
* 1-(5'-Phosphoribosyl)-5-amino-4-imidazolecarboxamide <=> 1-(5'-Phosphoribosyl)-5-formamido-4-imidazolecarboxamide. 10-Formyltetrahydrofolate + 1-(5'-Phosphoribosyl)-5-amino-4-imidazolecarboxamide <=> Tetrahydrofolate + 1-(5'-Phosphoribosyl)-5-formamido-4-imidazolecarboxamide (R04560, EC 2.1.2.3). Catalysed by phosphoribosylaminoimidazolecarboxamide formyltransferase / IMP cyclohydrolase: purH.
* 5'-Phosphoribosylglycinamide <=> 5'-Phosphoribosyl-N-formylglycinamide. Formate + ATP + 5'-Phosphoribosylglycinamide <=> ADP + Orthophosphate + 5'-Phosphoribosyl-N-formylglycinamide (R06974, EC 6.3.1.21). Catalysed by phosphoribosylglycinamide formyltransferase 2: purT (OG579_09750).
* (2S,3S)-3-Hydroxy-2-methylbutanoyl-CoA <=> 2-Methylacetoacetyl-CoA. (2S,3S)-3-Hydroxy-2-methylbutanoyl-CoA + NAD+ <=> 2-Methylacetoacetyl-CoA + NADH + H+ (R04203, EC 1.1.1.35). Catalysed by 3-hydroxyacyl-CoA dehydrogenase / enoyl-CoA hydratase / 3-hydroxybutyryl-CoA epimerase: OG579_10995.
* (2S,3S)-3-Hydroxy-2-methylbutanoyl-CoA <=> 2-Methylbut-2-enoyl-CoA. (2S,3S)-3-Hydroxy-2-methylbutanoyl-CoA <=> 2-Methylbut-2-enoyl-CoA + H2O (R04204, EC 4.2.1.17). Catalysed by enoyl-CoA hydratase: OG579_05745; 3-hydroxyacyl-CoA dehydrogenase / enoyl-CoA hydratase / 3-hydroxybutyryl-CoA epimerase: OG579_10995.
* 2-Octaprenyl-6-methoxy-1,4-benzoquinone <=> 2-Octaprenyl-3-methyl-6-methoxy-1,4-benzoquinone. 2-Octaprenyl-6-methoxy-1,4-benzoquinone + S-Adenosyl-L-methionine <=> 2-Octaprenyl-3-methyl-6-methoxy-1,4-benzoquinone + S-Adenosyl-L-homocysteine (R04990). Catalysed by demethylmenaquinone methyltransferase / 2-methoxy-6-polyprenyl-1,4-benzoquinol methylase: OG579_08255.
* dTDP-6-deoxy-beta-L-talose <=> dTDP-L-rhamnose (R10279, EC 5.1.3.25). Catalysed by dTDP-L-rhamnose 4-epimerase: OG579_10600.
* meso-2,3-Butanediol <=> (S)-Acetoin. meso-2,3-Butanediol + NAD+ <=> (S)-Acetoin + NADH + H+ (R10504, EC 1.1.1.-). Catalysed by (R,R)-butanediol dehydrogenase / meso-butanediol dehydrogenase / diacetyl reductase: OG579_03545.
* meso-2,3-Butanediol <=> (R)-Acetoin. meso-2,3-Butanediol + NAD+ <=> (R)-Acetoin + NADH + H+ (R10505, EC 1.1.1.-). Catalysed by meso-butanediol dehydrogenase / (S,S)-butanediol dehydrogenase / diacetyl reductase: OG579_09975.
* Very-long-chain acyl-CoA <=> Very-long-chain alpha-carboxyacyl-CoA. ATP + Very-long-chain acyl-CoA + HCO3- <=> ADP + Orthophosphate + Very-long-chain alpha-carboxyacyl-CoA (R13256, EC 6.4.1.-). Catalysed by acetyl-CoA/propionyl-CoA/long-chain acyl-CoA carboxylase, biotin carboxylase, biotin carboxyl carrier protein: OG579_21395; long-chain acyl-CoA carboxylase carboxyl transferase subunit: OG579_11350; propionyl-CoA/long-chain acyl-CoA carboxylase carboxyl transferase subunit: OG579_21510; acyl-CoA carboxylase epsilon subunit: OG579_21505.
* Bilirubin <=> Biliverdin. Bilirubin + Oxidised coenzyme F420-(gamma-Glu)n <=> Biliverdin + Reduced coenzyme F420-(gamma-Glu)n (R12481, EC 1.3.98.-). Catalysed by F420H(2)-dependent biliverdin reductase: OG579_02475.
* Links Very-long-chain (3R)-3-hydroxyacyl-[acyl-carrier protein] and Very-long-chain 3-oxoacyl-[acyl-carrier protein]. Very-long-chain (3R)-3-hydroxyacyl-[acyl-carrier protein] + NADP+ <=> Very-long-chain 3-oxoacyl-[acyl-carrier protein] + NADPH + H+ (R13263, EC 1.1.1.-). Catalysed by meromycolic acid 3-oxoacyl-[acyl-carrier protein] reductase: fabG1.
* Links Very-long-chain acyl-[acyl-carrier protein] and Very-long-chain trans-2-enoyl-[acyl-carrier protein]. Very-long-chain acyl-[acyl-carrier protein] + NAD+ <=> Very-long-chain trans-2-enoyl-[acyl-carrier protein] + NADH + H+ (R13265, EC 1.3.1.118). Catalysed by meromycolic acid enoyl-[acyl-carrier protein] reductase: inhA.
* Meromycolic acid <=> Meromycoloyl-[acp Pks13]. ATP + Meromycolic acid + Acyl-carrier protein <=> AMP + Diphosphate + Meromycoloyl-[acp Pks13] (R13274, EC 6.2.1.-). Catalysed by fatty acyl-AMP ligase FadD32: fadD32 (OG579_11360).
* Trehalose monomycolate <=> Trehalose dimycolate + alpha,alpha-Trehalose. 2 Trehalose monomycolate <=> alpha,alpha-Trehalose + Trehalose dimycolate (R13277, EC 2.3.1.122). Catalysed by diacylglycerol O-acyltransferase / trehalose O-mycolyltransferase / mycolyltransferase Ag85: OG579_08060, OG579_11385, OG579_12935.
* UDP-glucose <=> D-Glucose 1-phosphate. UTP + D-Glucose 1-phosphate <=> Diphosphate + UDP-glucose (R00289, EC 2.7.7.9). Catalysed by UTP--glucose-1-phosphate uridylyltransferase: OG579_19985.
* UDP-glucose <=> Amylose. UDP-glucose + Amylose <=> UDP + Amylose (R00292, EC 2.4.1.11). Catalysed by glycogen synthase: OG579_05715.
* D-Fructose <=> D-Fructose 6-phosphate. ATP + D-Fructose <=> ADP + D-Fructose 6-phosphate (R00760, EC 2.7.1.4). Catalysed by fructokinase: OG579_18715.
* Sucrose <=> D-Fructose. Sucrose + H2O <=> D-Fructose + D-Glucose (R00801, EC 3.2.1.20). Catalysed by alpha-glucosidase: OG579_00345.
* UDP-glucose <=> alpha,alpha'-Trehalose 6-phosphate. UDP-glucose + alpha-D-Glucose 6-phosphate <=> UDP + alpha,alpha'-Trehalose 6-phosphate (R02737, EC 2.4.1.15). Catalysed by trehalose 6-phosphate synthase: OG579_16775.
* Prephytoene diphosphate <=> all-trans-Phytoene + Diphosphate (R07270, EC 2.5.1.32). Catalysed by 15-cis-phytoene synthase: OG579_04375.
* Enzyme N6-(dihydrolipoyl)lysine + NAD+ <=> Enzyme N6-(lipoyl)lysine + NADH + H+ (R07618, EC 1.8.1.4). Catalysed by dihydrolipoyl dehydrogenase: lpdA.
* Long-chain acyl-[acyl-carrier protein] + NAD+ <=> Long-chain trans-2-enoyl-[acyl-carrier protein] + NADH + H+ (R13261, EC 1.3.1.118). Catalysed by meromycolic acid enoyl-[acyl-carrier protein] reductase: inhA.

Other genes on the map:
* OG579_12070: beta-ketoacyl-ACP synthase 3 [K11608; EC 2.3.1.301]
* OG579_20335: beta-ketoacyl-ACP synthase 3 [K11608; EC 2.3.1.301]
* OG579_08795: hydrolase [K12251; EC 3.5.1.53]
* pks13 (OG579_11355): polyketide synthase Pks13 [K12437]

Modules complete in this genome:
* Valine/isoleucine biosynthesis, pyruvate => valine / 2-oxobutanoate => isoleucine (M00019)
* Cysteine biosynthesis, serine => cysteine (M00021)
* Shikimate pathway, phosphoenolpyruvate + erythrose-4P => chorismate (M00022)
* C10-C20 isoprenoid biosynthesis, bacteria (M00364)
* C10-C20 isoprenoid biosynthesis, archaea (M00365)
* Histidine biosynthesis, PRPP => histidine (M00026)
* Pantothenate biosynthesis, valine/L-aspartate => pantothenate (M00119)
* Threonine biosynthesis, aspartate => homoserine => threonine (M00018)
* C5 isoprenoid biosynthesis, non-mevalonate pathway (M00096)
* Lycopene biosynthesis, geranylgeranyl-PP => lycopene (M00097)
* Leucine biosynthesis, 2-oxoisovalerate => 2-oxoisocaproate (M00432)
* Siroheme biosynthesis, glutamyl-tRNA => siroheme (M00846)
* dTDP-L-Rha biosynthesis, Glc-1P => dTDP-L-Rha (M00793)
* Ergothioneine biosynthesis, bacteria, histidine => ergothioneine (M01062)

Related pathways:
* Glycolysis / Gluconeogenesis; Citrate cycle (TCA cycle); Pentose phosphate pathway; Ascorbate and aldarate metabolism; Mycolic acid biosynthesis; Steroid biosynthesis; Ubiquinone and other terpenoid-quinone biosynthesis; Arginine biosynthesis; Purine metabolism; Alanine, aspartate and glutamate metabolism; Glycine, serine and threonine metabolism; Monobactam biosynthesis; Cysteine and methionine metabolism; Valine, leucine and isoleucine degradation; Valine, leucine and isoleucine biosynthesis; Lysine biosynthesis; Penicillin and cephalosporin biosynthesis; Carbapenem biosynthesis; Histidine metabolism; Tryptophan metabolism; Phenylalanine, tyrosine and tryptophan biosynthesis; Novobiocin biosynthesis; Cyanoamino acid metabolism; Starch and sucrose metabolism; Streptomycin biosynthesis; Polyketide sugar unit biosynthesis; Acarbose and validamycin biosynthesis; Glycerophospholipid metabolism; alpha-Linolenic acid metabolism; Glyoxylate and dicarboxylate metabolism; Butanoate metabolism; Riboflavin metabolism; Pantothenate and CoA biosynthesis; Porphyrin metabolism; Terpenoid backbone biosynthesis; Carotenoid biosynthesis; Biosynthesis of various plant secondary metabolites; Biosynthesis of siderophore group nonribosomal peptides; Biosynthesis of vancomycin group antibiotics; Biosynthesis of type II polyketide products; Biosynthesis of enediyne antibiotics
